Pathway: Tryptophan metabolism - Erythrobacter sp. SDW2
KEGG pathway erys00380
Organism: Erythrobacter sp. SDW2 (Prokaryotes > Bacteria > Alphaproteobacteria > Erythrobacter)
Derived from the reference map by orthology, which does not show that the pathway is active here.
Only part of this genome's gene assignments is listed here.
Class: Metabolism > Amino acid metabolism

[Reactions]
* 3-Hydroxy-L-kynurenine => 3-Hydroxyanthranilate. 3-Hydroxy-L-kynurenine + H2O <=> 3-Hydroxyanthranilate + L-Alanine (R02668, EC 3.7.1.3). Catalysed by kynureninase: kynU (LY632_01515).
* 3-Hydroxyanthranilate => Cinnavalininate. 2 3-Hydroxyanthranilate + 4 Oxygen <=> Cinnavalininate + 2 Superoxide + 2 Hydrogen peroxide + 2 H+ (R02670, EC 1.11.1.21). Catalysed by catalase-peroxidase: katG (LY632_14190).
* (Indol-3-yl)acetamide => Indole-3-acetate. (Indol-3-yl)acetamide + H2O <=> Indole-3-acetate + Ammonia (R03096, EC 3.5.1.4). Catalysed by amidase: LY632_06790, LY632_13115.
* 3-Indoleacetonitrile => Indole-3-acetate. 3-Indoleacetonitrile + 2 H2O <=> Indole-3-acetate + Ammonia (R03093, EC 3.5.5.1). Catalysed by nitrilase: LY632_07350.
* L-Formylkynurenine => Formylanthranilate. L-Formylkynurenine + H2O <=> Formylanthranilate + L-Alanine (R03936, EC 3.7.1.3). Catalysed by kynureninase: kynU.
* L-Kynurenine => Anthranilate. L-Kynurenine + H2O <=> Anthranilate + L-Alanine (R00987, EC 3.7.1.3). Catalysed by kynureninase: kynU.
* 2-Oxoadipate => Glutaryl-CoA. 2-Oxoadipate + CoA + NAD+ <=> Glutaryl-CoA + CO2 + NADH + H+ (R01933, EC 1.2.1.-). Catalysed by dihydrolipoyl dehydrogenase: lpdA (LY632_06810), lpdA (LY632_08615); 2-oxoglutarate dehydrogenase E2 component (dihydrolipoamide succinyltransferase): odhB (LY632_06820).
* Glutaryl-CoA => Crotonoyl-CoA. Glutaryl-CoA + Electron-transferring flavoprotein <=> Crotonoyl-CoA + Reduced electron-transferring flavoprotein + CO2 (R02488, EC 1.3.8.6). Catalysed by glutaryl-CoA dehydrogenase: LY632_05565.
* Crotonoyl-CoA => (S)-3-Hydroxybutanoyl-CoA. (S)-3-Hydroxybutanoyl-CoA <=> Crotonoyl-CoA + H2O (R03026, EC 4.2.1.17). Catalysed by enoyl-CoA hydratase: LY632_13780.
* Acetoacetyl-CoA => Acetyl-CoA. 2 Acetyl-CoA <=> CoA + Acetoacetyl-CoA (R00238, EC 2.3.1.16, 2.3.1.9). Catalysed by acetyl-CoA C-acetyltransferase: LY632_00275, LY632_03520, LY632_03590, LY632_08085, LY632_12775, LY632_13520.
